One subsystem of Catenibacterium_mitsuokai (ChildrenGutMicrobialGEMs), a genome-scale metabolic model of Catenibacterium mitsuokai: 5 reactions.

- Isocitrate <=> H2O + cis-Aconitate in the cytosol. isocitrate hydro-lyase (EC 4.2.1.3), no gene assigned.
- Citrate <=> H2O + cis-Aconitate in the cytosol. citrate hydro-lyase (EC 4.2.1.3), no gene assigned.
- NAD + Isocitrate => CO2 + NADH + 2-Oxoglutarate in the cytosol. Isocitrate:NAD+ oxidoreductase (decarboxylating) (EC 1.1.1.286), no gene assigned.
- L-Malate <=> Fumarate + H2O in the cytosol. (S)-Malate hydro-lyase (EC 4.2.1.2), no gene assigned.
- Acetyl-CoA + H2O + Oxaloacetate => H+ + CoA + Citrate in the cytosol. Citrate oxaloacetate-lyase ((pro-3S)-CH2COO- -> acetyl-CoA) (EC 2.3.3.1), no gene assigned.

Subsystem: Citrate cycle (TCA cycle)